Path2Models BMID000000140765: Fatty acid elongation
Organism: Agrobacterium tumefaciens (strain C58 / ATCC 33970)
25 reactions and 14 genes.
The model assigns no subsystems; reactions are grouped by the KEGG pathway of their KEGG reaction, so a group may be only a fragment of its pathway. Arrows are two-way because the pipeline did not curate directions.

1. butanoyl-CoA:acetyl-CoA C-butanoyltransferase (MNXR343_i), EC 2.3.1.155, 2.3.1.16, 2.3.1.9
   CoA + 3-oxohexanoyl-CoA <-> acetyl-CoA(4-) + butanoyl-CoA  (intracellular)
   Genes: ATU_RS02470 or ATU_RS13475 or ATU_RS16090 or ATU_RS22650 or pcaF
   KEGG R01177

2. Hexanoyl-CoA:acetyl-CoA C-acyltransferase (MNXR344_i), EC 2.3.1.155, 2.3.1.16, 2.3.1.9
   CoA + 3-oxooctanoyl-CoA <-> acetyl-CoA(4-) + hexanoyl-CoA  (intracellular)
   Genes: pcaF
   KEGG R04747

3. Octanoyl-CoA:acetyl-CoA C-acyltransferase (MNXR345_i), EC 2.3.1.155, 2.3.1.16, 2.3.1.9
   CoA + 3-oxodecanoyl-CoA <-> acetyl-CoA(4-) + octanoyl-CoA(4-)  (intracellular)
   Genes: pcaF
   KEGG R03778

4. Decanoyl-CoA:acetyl-CoA C-acyltransferase (MNXR346_i), EC 2.3.1.155, 2.3.1.16, 2.3.1.9
   CoA + 3-oxolauroyl-CoA <-> acetyl-CoA(4-) + decanoyl-CoA  (intracellular)
   Genes: pcaF
   KEGG R04742

5. Lauroyl-CoA:acetyl-CoA C-acyltransferase (MNXR347_i), EC 2.3.1.155, 2.3.1.16, 2.3.1.9
   CoA + 3-oxotetradecanoyl-CoA <-> acetyl-CoA(4-) + lauroyl-CoA(4-)  (intracellular)
   Genes: pcaF
   KEGG R03858

6. myristoyl-CoA:acetylCoA C-myristoyltransferase (MNXR348_i), EC 2.3.1.155, 2.3.1.16, 2.3.1.9
   CoA + 3-oxopalmitoyl-CoA(4-) <-> acetyl-CoA(4-) + myristoyl-CoA(4-)  (intracellular)
   Genes: pcaF
   KEGG R03991

7. trans-Tetradec-2-enoyl-CoA reductase (MNXR15513_i), EC 1.3.1.38, 1.3.1.8
   H(+) + NADPH + trans-tetradec-2-enoyl-CoA <-> myristoyl-CoA(4-) + NADP(+)  (intracellular)
   Genes: ATU_RS12520
   KEGG R03989

8. hexadecanoyl-CoA:NADP+ trans-2-oxidoreductase (MNXR14765_i), EC 1.3.1.38, 1.3.1.8
   H(+) + (E)-hexadec-2-enoyl-CoA + NADPH <-> NADP(+) + palmitoyl-CoA  (intracellular)
   Genes: ATU_RS12520
   KEGG R01278

9. trans-Dodec-2-enoyl-CoA reductase (MNXR15466_i), EC 1.3.1.38, 1.3.1.8
   H(+) + NADPH + trans-dodec-2-enoyl-CoA(4-) <-> lauroyl-CoA(4-) + NADP(+)  (intracellular)
   Genes: ATU_RS12520
   KEGG R03856

10. trans-Dec-2-enoyl-CoA reductase (MNXR15771_i), EC 1.3.1.38, 1.3.1.8
   H(+) + trans-dec-2-enoyl-CoA + NADPH <-> decanoyl-CoA + NADP(+)  (intracellular)
   Genes: ATU_RS12520
   KEGG R04753

11. trans-Oct-2-enoyl-CoA reductase (MNXR11079_i), EC 1.3.1.38, 1.3.1.8
   H(+) + NADPH + trans-oct-2-enoyl-CoA <-> octanoyl-CoA(4-) + NADP(+)  (intracellular)
   Genes: ATU_RS12520
   KEGG R03776

12. trans-Hex-2-enoyl-CoA reductase (MNXR11078_i), EC 1.3.1.38, 1.3.1.8
   H(+) + NADPH + trans-hex-2-enoyl-CoA <-> NADP(+) + hexanoyl-CoA  (intracellular)
   Genes: ATU_RS12520
   KEGG R06985

13. Palmitoyl-CoA hydrolase (MNXR1988_i), EC 3.1.2.2, 3.1.2.22
   H2O + palmitoyl-CoA <-> H(+) + palmitate + CoA  (intracellular)
   Genes: ATU_RS09740 or ATU_RS17970 or tesB or ATU_RS13045 or ATU_RS01950
   KEGG R01274

14. (S)-hydroxyhexanoyl-CoA:NAD+ oxidoreductase (MNXR2901_i), EC 1.1.1.211, 1.1.1.35
   H(+) + NADH(2-) + 3-oxohexanoyl-CoA <-> (S)-3-hydroxyhexanoyl-CoA + NAD(+)  (intracellular)
   Genes: ATU_RS02475
   KEGG R04748

15. (S)-Hydroxyhexanoyl-CoA hydro-lyase (MNXR1866_i), EC 4.2.1.-, 4.2.1.17, 4.2.1.74
   H2O + trans-hex-2-enoyl-CoA <-> (S)-3-hydroxyhexanoyl-CoA  (intracellular)
   Genes: ATU_RS01545 or ATU_RS02475 or ATU_RS16230
   KEGG R04749

16. (S)-hydroxyoctanoyl-CoA:NAD+ oxidoreductase (MNXR2902_i), EC 1.1.1.211, 1.1.1.35
   H(+) + NADH(2-) + 3-oxooctanoyl-CoA <-> (S)-3-hydroxyoctanoyl-CoA + NAD(+)  (intracellular)
   Genes: ATU_RS02475
   KEGG R04745

17. (S)-Hydroxyoctanoyl-CoA hydro-lyase (MNXR1867_i), EC 4.2.1.17, 4.2.1.74
   H2O + trans-oct-2-enoyl-CoA <-> (S)-3-hydroxyoctanoyl-CoA  (intracellular)
   Genes: ATU_RS01545 or ATU_RS02475 or ATU_RS16230
   KEGG R04746

18. (S)-hydroxydecanoyl-CoA:NAD+ oxidoreductase (MNXR2903_i), EC 1.1.1.211, 1.1.1.35
   H(+) + NADH(2-) + 3-oxodecanoyl-CoA <-> (S)-3-hydroxydecanoyl-CoA + NAD(+)  (intracellular)
   Genes: ATU_RS02475
   KEGG R04743

19. (S)-Hydroxydecanoyl-CoA hydro-lyase (MNXR1868_i), EC 4.2.1.17, 4.2.1.74
   H2O + trans-dec-2-enoyl-CoA <-> (S)-3-hydroxydecanoyl-CoA  (intracellular)
   Genes: ATU_RS01545 or ATU_RS02475 or ATU_RS16230
   KEGG R04744

20. (S)-3-hydroxydodecanoyl-CoA:NAD+ oxidoreductase (MNXR2904_i), EC 1.1.1.211, 1.1.1.35
   H(+) + NADH(2-) + 3-oxolauroyl-CoA <-> (S)-3-hydroxylauroyl-CoA + NAD(+)  (intracellular)
   Genes: ATU_RS02475
   KEGG R04741

21. (S)-3-Hydroxydodecanoyl-CoA hydro-lyase (MNXR1869_i), EC 4.2.1.17, 4.2.1.74
   H2O + trans-dodec-2-enoyl-CoA(4-) <-> (S)-3-hydroxylauroyl-CoA  (intracellular)
   Genes: ATU_RS01545 or ATU_RS02475 or ATU_RS16230
   KEGG R04170

22. (S)-3-Hydroxytetradecanoyl-CoA:NAD+ oxidoreductase (MNXR2905_i), EC 1.1.1.211, 1.1.1.35
   H(+) + NADH(2-) + 3-oxotetradecanoyl-CoA <-> (S)-3-hydroxytetradecanoyl-CoA + NAD(+)  (intracellular)
   Genes: ATU_RS02475
   KEGG R04739

23. (S)-3-Hydroxytetradecanoyl-CoA hydro-lyase (MNXR1870_i), EC 4.2.1.17, 4.2.1.74
   H2O + trans-tetradec-2-enoyl-CoA <-> (S)-3-hydroxytetradecanoyl-CoA  (intracellular)
   Genes: ATU_RS01545 or ATU_RS02475 or ATU_RS16230
   KEGG R04740

24. (S)-3-Hydroxyhexadecanoyl-CoA:NAD+ oxidoreductase (MNXR2906_i), EC 1.1.1.211, 1.1.1.35
   H(+) + NADH(2-) + 3-oxopalmitoyl-CoA(4-) <-> NAD(+) + (S)-3-hydroxypalmitoyl-CoA  (intracellular)
   Genes: ATU_RS02475
   KEGG R04737

25. (S)-3-Hydroxyhexadecanoyl-CoA hydro-lyase (MNXR1871_i), EC 4.2.1.17, 4.2.1.74
   H2O + (E)-hexadec-2-enoyl-CoA <-> (S)-3-hydroxypalmitoyl-CoA  (intracellular)
   Genes: ATU_RS01545 or ATU_RS02475 or ATU_RS16230
   KEGG R04738

Genes: ATU_RS02470, ATU_RS13475, ATU_RS16090, ATU_RS22650, pcaF, ATU_RS02475, ATU_RS01545, ATU_RS16230, ATU_RS09740, ATU_RS17970, tesB, ATU_RS13045, ATU_RS01950, ATU_RS12520